Exchange and demand reactions in an organism or community that the file does not name
Subsystem of bin.6.strict (franciscozorrilla/metaGEM), a genome-scale metabolic model of an organism or community that the file does not name. It holds 84 reactions.

Boundary reactions, extracellular space, both ways: D-Glucose; H2O; H+; L-Leucine; L-Alanine; Chloride; Acetaldehyde; Phosphate; Riboflavin; R Acetoin; Adenosine; Ammonium; D-Alanyl-D-alanine; L-Asparagine; L-Cysteine; D-Alanine; Glycine; L-Serine; L-Threonine; L-Arginine; Cys-Gly; Maltose; Maltotriose; N-Acetyl-D-glucosamine(anhydrous)N-Acetylmuramic acid; Fe3+; L-Lysine; Ornithine; Potassium; Butyrate (n-C4:0); Benzoate; Calcium; Citrate; Magnesium; Mn2+; Co2+; Zinc; Succinate; Formate; CO2; Coenzyme A; Cu2+; O2; L-Glutamate; Cytidine; Dihydroxyacetone; Deoxyribose; D-Serine; DTMP; Fe2+; Folate; Reduced glutathione; Glycogen; Hydrogen sulfide; L-Histidine; 4-Hydroxyphenylacetate; Isocitrate; Indole 3 acetaldehyde; L-Isoleucine; Two linked disacharide pentapeptide murein units (uncrosslinked, middle of chain); Two disacharide linked murein units, pentapeptide crosslinked tetrapeptide (A2pm->D-ala) (middle of chain); Two disacharide linked murein units, pentapeptide corsslinked tripeptide (A2pm->A2pm) (middle of chain); Three linked disacharide pentapeptide murein units (uncrosslinked, middle of chain); Three disacharide linked murein units (pentapeptide crosslinked tetrapeptide (A2pm->D-ala) tetrapeptide corsslinked tetrapeptide (A2pm->D-ala)) (middle of chain); L-Methionine; Undecaprenyl-diphospho-N-acetylmuramoyl-(N-acetylglucosamine)-L-ala-D-glu-meso-2,6-diaminopimeloyl-D-ala-D-ala; Undecaprenyl diphosphate; Nitrogen; Nicotinate; NMN; Nitrite; Phenylacetic acid; Diphosphate; Putrescine; L-Tyrosine; L-Valine; Spermidine; D-Ribose; Undecaprenyl phosphate; Uracil; D-Xylose.

Boundary reactions, cytosol, leaves the system: 4-Hydroxy-benzyl alcohol.

Boundary reactions, extracellular space, leaves the system: L-Phenylalanine; Nicotinamide adenine dinucleotide; Sulfate.